One subsystem of Generated by homology with MetaCyc database (JunGeng/Microbiota-D3), a genome-scale metabolic model of Alistipes putredinis DSM 17216: 3 reactions and 2 genes.

reaction | equation | compartment | EC | gene rule | PMID
dTDP kinase | ATP + dTDP → ADP + dTTP | system | 2.7.4.6 | ALIPUT_RS03955 | -
dCDP kinase | ATP + dCDP → ADP + dCTP | system | 2.7.4.6 | ALIPUT_RS03955 | -
dTMP synthase;thymidylate synthase;5,10-methylenetetrahydrofolate:dUMP C-methyltransferase | dUMP + (-)CH2H4folate → DIHYDROFOLATE-GLU-N + dTMP | system | 2.1.1.45 | thyA | -

Subsystem: pyrimidine deoxyribonucleotides de novo biosynthesis I